Purine conversions in Pseudomonas putida
Subsystem of Pseudomonas_putida_GB-1_SEED_model (yw595/SEED), a genome-scale metabolic model of Pseudomonas putida. It holds 31 reactions and 18 genes.

- H2O + AMP ⇌ ribose-5-phosphate + Adenine in the cytosol. AMP phosphoribohydrolase (EC 3.2.2.4), encoded by peg.4801.
- H2O + Adenosine ⇌ D-Ribose + Adenine in the cytosol. Adenosine ribohydrolase (EC 3.2.2.1), encoded by peg.3461.
- H2O + Inosine ⇌ D-Ribose + HYXN in the cytosol. Inosine ribohydrolase (EC 3.2.2.1), encoded by peg.3461.
- H2O + Guanosine ⇌ D-Ribose + Guanine in the cytosol. Guanosine ribohydrolase (EC 3.2.2.1), encoded by peg.3461.
- H2O + Xanthosine ⇌ D-Ribose + XAN in the cytosol. Xanthosine ribohydrolase (EC 3.2.2.1), encoded by peg.3461.
- Phosphate + H+ + Xanthosine ⇌ XAN + Ribose 1-phosphate in the cytosol. Xanthosine:orthophosphate ribosyltransferase (EC 2.4.2.-, 2.4.2.1), encoded by peg.5177.
- PRPP + XAN → PPi + XMP in the cytosol. XMP:pyrophosphate phosphoribosyltransferase (EC 2.4.2.8), encoded by (peg.5282) or (peg.782).
- H2O + ATP + L-Glutamine + XMP → PPi + AMP + L-Glutamate + H+ + GMP in the cytosol. Xanthosine-5'-phosphate:L-glutamine amido-ligase (AMP-forming) (EC 6.3.5.2), encoded by peg.1024.
- H2O + GMP → Phosphate + H+ + Guanosine in the cytosol. Guanosine 5'-monophosphate phosphohydrolase (EC 3.1.3.5), encoded by peg.2000.
- Phosphate + H+ + Guanosine ⇌ Guanine + Ribose 1-phosphate in the cytosol. guanosine:orthophosphate ribosyltransferase (EC 2.4.2.15), encoded by peg.5177.
- PRPP + Guanine → PPi + GMP in the cytosol. GMP:pyrophosphate phosphoribosyltransferase (EC 2.4.2.7), encoded by peg.782.
- H2O + H+ + Guanine → NH3 + XAN in the cytosol. Guanine aminohydrolase (EC 3.5.4.3), encoded by (peg.3238) or (peg.3819).
- Phosphate + H+ + Inosine ⇌ HYXN + Ribose 1-phosphate in the cytosol. inosine:orthophosphate ribosyltransferase (EC 2.4.2.15), encoded by peg.5177.
- Phosphate + H+ + Deoxyinosine ⇌ HYXN + deoxyribose-1-phosphate in the cytosol. Deoxyinosine:orthophosphate ribosyltransferase (EC 2.4.2.4), encoded by peg.5177.
- PRPP + HYXN → PPi + IMP in the cytosol. IMP:pyrophosphate phosphoribosyltransferase (EC 2.4.2.8), encoded by peg.782.
- H2O + NAD + IMP ⇌ NADH + H+ + XMP in the cytosol. IMP:NAD+ oxidoreductase (EC 1.1.1.205), encoded by (peg.1023) or (peg.225).
- H2O + XMP → Phosphate + H+ + Xanthosine in the cytosol. Xanthosine 5'-phosphate phosphohydrolase (EC 3.1.3.5), encoded by peg.2000.
- GTP + L-Aspartate + IMP → Phosphate + GDP + 2 H+ + Adenylosuccinate in the cytosol. IMP:L-aspartate ligase (GDP-forming) (EC 6.3.4.4), encoded by peg.4909.
- Adenylosuccinate ⇌ AMP + Fumarate in the cytosol. N6-(1,2-Dicarboxyethyl)AMP AMP-lyase (EC 4.3.2.2), encoded by peg.3596.
- H2O + IMP → Phosphate + H+ + Inosine in the cytosol. Inosine 5'-monophosphate phosphohydrolase (EC 3.1.3.5), encoded by peg.2000.
- Phosphate + H+ + Adenosine ⇌ Adenine + Ribose 1-phosphate in the cytosol. Adenosine:orthophosphate ribosyltransferase (EC 2.4.2.1), encoded by peg.5177.
- PRPP + Adenine → PPi + AMP in the cytosol. AMP:pyrophosphate phosphoribosyltransferase (EC 2.4.2.8), encoded by peg.3805.
- ATP + AMP ⇌ 2 ADP in the cytosol. ATP:AMP phosphotransferase (EC 2.7.4.3), encoded by peg.1103.
- H2O + dGMP → Phosphate + H+ + Deoxyguanosine in the cytosol. 2'-Deoxyguanosine 5'-monophosphate phosphohydrolase (EC 3.1.3.5), encoded by peg.2000.
- H2O + dGTP ⇌ H+ + Deoxyguanosine + Triphosphate in the cytosol. dGTP triphosphohydrolase (EC 3.1.5.1), encoded by peg.1631.
- ATP + dAMP ⇌ ADP + dADP in the cytosol. ATP:AMP phosphotransferase (EC 2.7.4.3), encoded by peg.1103.
- H2O + dAMP → Phosphate + H+ + Deoxyadenosine in the cytosol. 2'-Deoxyadenosine 5'-monophosphate phosphohydrolase (EC 3.1.3.5), encoded by peg.2000.
- H2O + H+ + Deoxyadenosine → NH3 + Deoxyinosine in the cytosol. Deoxyadenosine aminohydrolase (EC 3.5.4.4), encoded by peg.631.
- H2O + AMP → Phosphate + H+ + Adenosine in the cytosol. Adenosine 5'-monophosphate phosphohydrolase (EC 3.1.3.5), encoded by peg.2000.
- H2O + H+ + Adenosine → NH3 + Inosine in the cytosol. Adenosine aminohydrolase (EC 3.5.4.4), encoded by peg.631.
- ATP + GDP ⇌ ADP + GTP in the cytosol. ATP:nucleoside-diphosphate phosphatransferase (EC 2.7.4.6), encoded by peg.886.

Genes: peg.3461, peg.5177, peg.1024, peg.3596, peg.631, peg.1023, peg.225, peg.4801, peg.1103, peg.782, peg.3805, peg.4909, peg.2000, peg.3238, peg.3819, peg.1631, peg.5282, peg.886